One subsystem of iMM904_NADcorrected_1127_FTHFLm_YPEtoh (tlawrence3/Tasmanian-Devil), a genome-scale metabolic model of Saccharomyces cerevisiae S288C: 14 reactions and 6 genes.

1. 4 amino 5 hydroxymethyl 2 methylpyrimidine synthetase
   5 amino 1 5 phospho D ribosyl imidazole + 2 H -> 4 Amino 5 hydroxymethyl 2 methylpyrimidine + Glycolaldehyde + Phosphate  (cytoplasm)

2. hydroxymethylpyrimidine kinase ATP, EC 2.7.1.49
   4 Amino 5 hydroxymethyl 2 methylpyrimidine + ATP -> 4 Amino 2 methyl 5 phosphomethylpyrimidine + ADP + H  (cytoplasm)
   Genes: THI20 or THI21 or THI22

3. phosphomethylpyrimidine kinase, EC 2.7.4.7
   4 Amino 2 methyl 5 phosphomethylpyrimidine + ATP -> 2 Methyl 4 amino 5 hydroxymethylpyrimidine diphosphate + ADP  (cytoplasm)
   Genes: THI20 or THI21

4. thiamine phosphate diphosphorylase, EC 2.5.1.3
   2 Methyl 4 amino 5 hydroxymethylpyrimidine diphosphate + 4 Methyl 5 2 phosphoethyl thiazole + H -> Diphosphate + Thiamin_monophosphate  (cytoplasm)
   Genes: THI6

5. thiamin phosphatase, EC 3.1.3.2
   H2O + Thiamin_monophosphate -> Phosphate + Thiamin  (cytoplasm)

6. thiamine diphosphokinase, EC 2.7.6.2
   ATP + Thiamin -> AMP + H + Thiamine_diphosphate  (cytoplasm)
   Genes: THI80

7. thiamine diphosphate kinase, EC 2.7.4.15, 2.7.6.2
   ATP + Thiamine_diphosphate -> ADP + Thiamin_triphosphate  (cytoplasm)
   Genes: THI80

8. thiamine phosphate kinase
   ATP + Thiamin_monophosphate <-> ADP + Thiamine_diphosphate  (cytoplasm)

9. thiaminase, EC 3.5.99.2
   H2O + Thiamin -> 4 Amino 5 hydroxymethyl 2 methylpyrimidine + 4 Methyl 5 2 hydroxyethyl thiazole + H  (cytoplasm)

10. hydroxyethylthiazole kinase, EC 2.7.1.50
   4 Methyl 5 2 hydroxyethyl thiazole + ATP -> 4 Methyl 5 2 phosphoethyl thiazole + ADP + H  (cytoplasm)
   Genes: THI6

11. thiamin diphosphatase extracellular, EC 3.1.3.2
   2 H2O + Thiamine_diphosphate -> H + 2 Phosphate + Thiamin  (extracellular)
   Genes: PHO3

12. thiamin phosphatase extracellular, EC 3.1.3.2
   H2O + Thiamin_monophosphate -> Phosphate + Thiamin  (extracellular)
   Genes: PHO3

13. thiazole phosphate synthesis xylulose 5 phosphate yeast specific
   O Acetyl L homoserine + L_Cysteine + Glycine + H + D Xylulose 5 phosphate -> 4_Aminobutanoate + 4 Methyl 5 2 phosphoethyl thiazole + Acetate + CO2 + 3 H2O + Ammonium + Pyruvate  (cytoplasm)

14. thiazole phosphate synthesis ribose 5 phosphate yeast specifc
   O Acetyl L homoserine + L_Cysteine + Glycine + H + alpha D Ribose 5 phosphate -> 4_Aminobutanoate + 4 Methyl 5 2 phosphoethyl thiazole + Acetate + CO2 + 3 H2O + Ammonium + Pyruvate  (cytoplasm)

Genes: THI6, THI20, THI21, THI22, PHO3, THI80

Subsystem: Thiamine Metabolism